Path2Models BMID000000142065: Cyanoamino acid metabolism
Organism: Lactobacillus fermentum (strain CECT 5716)
3 reactions and 4 genes.
The model assigns no subsystems; reactions are grouped by the KEGG pathway of their KEGG reaction, so a group may be only a fragment of its pathway. Arrows are two-way because the pipeline did not curate directions.

reaction | equation | compartment | EC | gene rule | PMID
5,10-Methylenetetrahydrofolate:glycine hydroxymethyltransferase | (6R)-5,10-methylenetetrahydrofolate + H2O + glycine ⇌ L-serine + (6S)-5,6,7,8-tetrahydrofolate | intracellular | 2.1.2.1 | LC40_0305 | -
L-aspartate:ammonia ligase (AMP-forming) | H(+) + diphosphate(3-) + AMP + L-asparagine zwitterion ⇌ NH4(+) + ATP + L-aspartate(1-) | intracellular | 6.3.1.1, 6.3.5.4 | LC40_1015 or LC40_0438 or LC40_1164 | -
L-Asparagine amidohydrolase | NH4(+) + L-aspartate(1-) ⇌ L-asparagine zwitterion + H2O | intracellular | 3.5.1.1, 3.5.1.38, 3.5.5.4 | LC40_0438 or LC40_1015 or LC40_1164 | -